One subsystem of AGORA2 Escherichia coli O104 H4 str ON2011, a genome-scale metabolic model of Escherichia coli O104 H4 str ON2011, version 2.01: 32 reactions and 44 genes.

1. 5-dehydro-D-gluconate reductase, EC 1.1.1.69
   5-Dehydro-D-gluconate + H+ + NADPH <-> D-gluconate + NADP+  (cytosol)
   Genes: O79_RS0117760 or WP_000998695.1
   MetaNetX MNXR7181

2. Gluconate dehydratase, EC 4.2.1.39
   D-gluconate -> 2-Dehydro-3-deoxy-D-gluconate + H2O  (cytosol)
   Genes: WP_001273741.1
   MetaNetX MNXR7637

3. gluconokinase, EC 2.7.1.12
   ATP + D-gluconate -> 6-Phospho-D-gluconate + ADP + H+  (cytosol)
   Genes: (O79_RS0117750 or WP_000108330.1 or O79_RS0121120) or (WP_000108330.1 or O79_RS0117750 or O79_RS0121120)
   Rhea 19436; KEGG R01737; MetaNetX MNXR100390

4. 6-phosphogluconate dehydratase, EC 4.2.1.12
   6-Phospho-D-gluconate -> 2-Dehydro-3-deoxy-D-gluconate 6-phosphate + H2O  (cytosol)
   Genes: 1136218.3.1234_2.peg
   MetaNetX MNXR1874

5. 2-dehydro-3-deoxy-phosphogluconate aldolase, EC 4.1.2.14
   2-Dehydro-3-deoxy-D-gluconate 6-phosphate -> Glyceraldehyde 3-phosphate + Pyruvate  (cytosol)

6. 2-Deoxy-D-ribose-5-phosphate acetaldehyde-lyase, EC 4.1.2.4
   2-deoxy-D-ribose 5-phosphate(2-) <-> Acetaldehyde + Glyceraldehyde 3-phosphate  (cytosol)
   Genes: O79_RS0117105
   MetaNetX MNXR50871

7. Transaldolase, EC 2.2.1.2
   Glyceraldehyde 3-phosphate + Sedoheptulose 7-phosphate <-> D-Erythrose 4-phosphate + D-Fructose 6-phosphate  (cytosol)
   Genes: 1136218.3.3425_41.peg or 1136218.3.544_41.peg
   KEGG R01827; MetaNetX MNXR104715

8. Sedoheptulose 1,7-bisphosphate D-glyceraldehyde-3-phosphate-lyase, EC 4.1.2.13
   Sedoheptulose 1,7-bisphosphate <-> Dihydroxyacetone phosphate + D-Erythrose 4-phosphate  (cytosol)
   Genes: O79_RS0100325 or O79_RS0104470
   MetaNetX MNXR2186

9. Transketolase, EC 2.2.1.1
   D-Erythrose 4-phosphate + D-xylulose 5-phosphate(2-) <-> D-Fructose 6-phosphate + Glyceraldehyde 3-phosphate  (cytosol)
   Genes: 1136218.3.46_42.peg or 1136218.3.543_42.peg
   KEGG R01830; MetaNetX MNXR104869

10. D-xylulose-5-phosphate:thiamin diphosphate glycolaldehydetransferase
   H+ + Thiamine diphosphate + D-xylulose 5-phosphate(2-) <-> alpha,beta-Dihydroxyethyl-ThDP + Glyceraldehyde 3-phosphate  (cytosol)
   Genes: WP_000006808.1

11. Transketolase, EC 2.2.1.1
   alpha-D-Ribose 5-phosphate + D-xylulose 5-phosphate(2-) <-> Glyceraldehyde 3-phosphate + Sedoheptulose 7-phosphate  (cytosol)
   Genes: 1136218.3.46_42.peg or 1136218.3.543_42.peg
   MetaNetX MNXR104868

12. ATPSedoheptulose 7-phosphate 1-phosphotransferase, EC 2.7.1.11
   ATP + Sedoheptulose 7-phosphate -> ADP + H+ + Sedoheptulose 1,7-bisphosphate  (cytosol)
   Genes: O79_RS0123970
   MetaNetX MNXR4174

13. Phosphogluconate Dehydrogenase, EC 1.1.1.351, 1.1.1.44
   6-Phospho-D-gluconate + NADP+ -> CO2 + NADPH + D-ribulose 5-phosphate(2-)  (cytosol)
   Genes: 1136218.3.980_18.peg
   Rhea 10119; KEGG R01528; MetaNetX MNXR100389

14. Ribulose 5-Phosphate 3-Epimerase, EC 5.1.3.1
   D-ribulose 5-phosphate(2-) <-> D-xylulose 5-phosphate(2-)  (cytosol)
   Genes: O79_RS0120850 or WP_000816280.1
   KEGG R01529; MetaNetX MNXR104083

15. Ribose-5-Phosphate Isomerase, EC 5.3.1.6
   alpha-D-Ribose 5-phosphate <-> D-ribulose 5-phosphate(2-)  (cytosol)
   Genes: 1136218.3.5018_40.peg
   MetaNetX MNXR104084

16. Deoxyribokinase, EC 2.7.1.15
   ATP + 2-deoxy-D-ribose -> 2-deoxy-D-ribose 5-phosphate(2-) + ADP + H+  (cytosol)
   Genes: WP_000160872.1 or WP_001300603.1 or WP_000350265.1 or O79_RS0123160 or O79_RS0117610
   Rhea 30874; KEGG R02750; MetaNetX MNXR97781

17. 2-Deoxy-D-Ribose 1-Phosphate 1, 5-Phosphomutase Ec:5.4.2.7
   2-Deoxy-D-ribose 1-phosphate <-> 2-deoxy-D-ribose 5-phosphate(2-)  (cytosol)
   Genes: (O79_RS0117095 or WP_000090635.1 or WP_000816471.1) or O79_RS0118360
   MetaNetX MNXR4396

18. beta-D-Glucose-6-phosphateNADP+ 1-oxoreductase, EC 1.1.1.49
   beta-D-glucose 6-phosphate + NADP+ <-> 6-phospho-D-glucono-1,5-lactone + H+ + NADPH  (cytosol)
   Genes: 1136218.3.1233_46.peg
   MetaNetX MNXR2456

19. 6-Phosphogluconolactonase, EC 3.1.1.31
   6-phospho-D-glucono-1,5-lactone + H2O -> 6-Phospho-D-gluconate + H+  (cytosol)
   Genes: 1136218.3.2672_32.peg
   Rhea 12559; KEGG R02035; MetaNetX MNXR102539

20. glucose 6-phosphate dehydrogenase
   D-Glucose 6-phosphate + NADP+ -> 6-phospho-D-glucono-1,5-lactone + H+ + NADPH  (cytosol)
   Genes: 1136218.3.1233_46.peg

21. Glucose dehydrogenase (ubiquinone-8 as acceptor), periplasmatic
   D-glucose [periplasm] + H2O [periplasm] + Ubiquinone-8 [cytosol] -> D-gluconate [periplasm] + H+ [periplasm] + Ubiquinol-8 [cytosol]

22. beta-D-Glucose:quinone 1-oxoreductase (menaquinone)
   beta D-glucose + Menaquinone 8 <-> Gluconolactone + Menaquinol 8  (cytosol)
   Genes: 1136218.3.3311_17.peg

23. beta-D-Glucose:quinone 1-oxoreductase (ubiquinone), irreversible
   beta D-glucose + Ubiquinone-8 -> Gluconolactone + Ubiquinol-8  (cytosol)
   Genes: 1136218.3.3311_17.peg

24. ATP:Sedoheptulose 1-Phosphotransferase, EC 2.7.1.3
   Sedoheptulose + ATP <-> Sedoheptulose 1-phosphate + ADP + H+  (cytosol)
   Genes: O79_RS0124270
   KEGG R03819

25. L-idonate 5-dehydrogenase, EC 1.1.1.264
   5-Dehydro-D-gluconate + H+ + NADH <-> L-Idonate + NAD+  (cytosol)
   Genes: (WP_001197416.1 or O79_RS0117755) or (WP_001197416.1 or O79_RS0117755)
   MetaNetX MNXR21918

26. L-indonate 5-dehydrogenase (NADP), EC 1.1.1.264
   5-Dehydro-D-gluconate + H+ + NADPH -> L-Idonate + NADP+  (cytosol)
   Genes: (O79_RS0117755 or WP_001197416.1) or (WP_001197416.1 or O79_RS0117755)
   MetaNetX MNXR6719

27. Phosphopentomutase, EC 5.4.2.-, 5.4.2.2, 5.4.2.7
   alpha-D-Ribose 1-phosphate <-> alpha-D-Ribose 5-phosphate  (cytosol)
   Genes: (O79_RS0117095 or WP_000090635.1 or WP_000816471.1) or (WP_000775799.1 or O79_RS0109110) or O79_RS0118360
   MetaNetX MNXR103115

28. Phosphoribosylpyrophosphate Synthetase, EC 2.7.6.1
   ATP + alpha-D-Ribose 5-phosphate <-> AMP + H+ + 5-Phospho-alpha-D-ribose 1-diphosphate  (cytosol)
   Genes: WP_001298109.1 or O79_RS0109980
   MetaNetX MNXR103215

29. Ribokinase, EC 2.7.1.15
   ATP + D-ribose -> ADP + H+ + alpha-D-Ribose 5-phosphate  (cytosol)
   Genes: O79_RS0123160 or WP_000350265.1 or O79_RS0117610 or WP_000160872.1 or WP_001300603.1
   MetaNetX MNXR103431

30. D-Ribulokinase, EC 2.7.1.47
   ATP + D-ribulose -> ADP + H+ + D-ribulose 5-phosphate(2-)  (cytosol)
   Genes: (O79_RS0116710 or WP_000951795.1) or (O79_RS0104435 or WP_001195605.1)

31. L-ribulokinase (L-ribulose), EC 2.7.1.16
   ATP + L-Ribulose -> ADP + H+ + L-Ribulose 5-phosphate  (cytosol)
   Genes: WP_000951795.1 or O79_RS0116710
   MetaNetX MNXR5448

32. Xylulokinase, EC 2.7.1.17
   ATP + D-xylulose -> ADP + H+ + D-xylulose 5-phosphate(2-)  (cytosol)
   Genes: O79_RS0121945
   KEGG R01639; MetaNetX MNXR105255

Subsystem: Pentose phosphate pathway